Cardiolipin Biosynthesis CL(18:1(11Z)/18:2(9Z,12Z)/22:5(4Z,7Z,10Z,13Z,16Z)/18:1(9Z)) (SMP0094172, PW095193)

Organism: Rattus norvegicus
Category: Metabolite Pathway / Metabolic

Summary
Cardiolipin (CL) is an important component of the inner mitochondrial membrane where it constitutes about 20% of the total lipid composition. It is essential for the optimal function of numerous enzymes that are involved in mitochondrial energy metabolism (Wikipedia). Cardiolipin biosynthesis occurs mainly in the mitochondria, but there also exists an alternative synthesis route for CDP-diacylglycerol that takes place in the endoplasmic reticulum. This second route may supplement this pathway. All membrane-localized enzymes are coloured dark green in the image. First, dihydroxyacetone phosphate (or glycerone phosphate) from glycolysis is used by the cytosolic enzyme glycerol-3-phosphate dehydrogenase [NAD(+)] to synthesize sn-glycerol 3-phosphate. Second, the mitochondrial outer membrane enzyme glycerol-3-phosphate acyltransferase esterifies an acyl-group to the sn-1 position of sn-glycerol 3-phosphate to form 1-acyl-sn-glycerol 3-phosphate (lysophosphatidic acid or LPA). Third, the enzyme 1-acyl-sn-glycerol-3-phosphate acyltransferase converts LPA into phosphatidic acid (PA or 1,2-diacyl-sn-glycerol 3-phosphate) by esterifying an acyl-group to the sn-2 position of the glycerol backbone. PA is then transferred to the inner mitochondrial membrane to continue cardiolipin synthesis. Fourth, magnesium-dependent phosphatidate cytidylyltransferase catalyzes the conversion of PA into CDP-diacylglycerol. Fifth, CDP-diacylglycerol--glycerol-3-phosphate 3-phosphatidyltransferase synthesizes phosphatidylglycerophosphate (PGP). Sixth, phosphatidylglycerophosphatase and protein-tyrosine phosphatase dephosphorylates PGP to form phosphatidylglycerol (PG). Last, cardiolipin synthase catalyzes the synthesis of cardiolipin by transferring a phosphatidyl group from a second CDP-diacylglycerol to PG. It requires a divalent metal cation cofactor.

Proteins
Phosphatidate cytidylyltransferase (Cds2, G3V8W2); Phosphatidylglycerophosphatase and protein-tyrosine phosphatase 1 (Ptpmt1, G3V7B6); CDP-diacylglycerol--glycerol-3-phosphate 3-phosphatidyltransferase (Pgs1, D4A5W8); Cardiolipin synthase (CMP-forming) (Crls1, Q5U2V5); Glycerol-3-phosphate dehydrogenase [NAD(+)] (Gpd1l, D3ZAP9); Glycerol-3-phosphate acyltransferase 2, mitochondrial (Gpat2, D3ZI76); 1-acylglycerol-3-phosphate O-acyltransferase 1

Metabolites
CDP-DG(18:1(11Z)/18:2(9Z,12Z)); CDP-DG(22:5(4Z,7Z,10Z,13Z,16Z)/18:1(9Z)); CL(18:1(11Z)/18:2(9Z,12Z)/22:5(4Z,7Z,10Z,13Z,16Z)/18:1(9Z)); Coenzyme A; Cytidine monophosphate; Cytidine triphosphate; Dihydroxyacetone phosphate; Glycerol 3-phosphate; Hydrogen Ion; LPA(18:1(11Z)/0:0); Linoleoyl-CoA; NAD; NADH; PA(18:1(11Z)/18:2(9Z,12Z)); PG(18:1(11Z)/18:2(9Z,12Z)); PGP(18:1(11Z)/18:2(9Z,12Z)); Phosphate; Pyrophosphate; Water; cis-Vaccenoyl-CoA

Steps
1. NADH + Dihydroxyacetone phosphate + Hydrogen Ion => NAD + Glycerol 3-phosphate; catalyst: Glycerol-3-phosphate dehydrogenase [NAD(+)], cytoplasmic (Gpd1l)
2. Glycerol 3-phosphate + cis-Vaccenoyl-CoA => Coenzyme A + LPA(18:1(11Z)/0:0); catalyst: Glycerol-3-phosphate acyltransferase 2, mitochondrial (Gpat2)
3. Linoleoyl-CoA + LPA(18:1(11Z)/0:0) => Coenzyme A + PA(18:1(11Z)/18:2(9Z,12Z)); catalyst: 1-acylglycerol-3-phosphate O-acyltransferase 1
4. Transport: PA(18:1(11Z)/18:2(9Z,12Z)) [Mitochondrial Outer Membrane] => PA(18:1(11Z)/18:2(9Z,12Z)) [Mitochondrial Inner Membrane]
5. PA(18:1(11Z)/18:2(9Z,12Z)) + Cytidine triphosphate => CDP-DG(18:1(11Z)/18:2(9Z,12Z)) + Pyrophosphate; catalyst: Phosphatidate cytidylyltransferase (Cds2); EC 2.7.7.41
6. CDP-DG(18:1(11Z)/18:2(9Z,12Z)) + Glycerol 3-phosphate => Cytidine monophosphate + PGP(18:1(11Z)/18:2(9Z,12Z)); catalyst: CDP-diacylglycerol--glycerol-3-phosphate 3-phosphatidyltransferase (Pgs1); EC 2.7.8.5
7. PGP(18:1(11Z)/18:2(9Z,12Z)) + Water => PG(18:1(11Z)/18:2(9Z,12Z)) + Phosphate; catalyst: Phosphatidylglycerophosphatase and protein-tyrosine phosphatase 1 (Ptpmt1)
8. CDP-DG(22:5(4Z,7Z,10Z,13Z,16Z)/18:1(9Z)) + PG(18:1(11Z)/18:2(9Z,12Z)) => Cytidine monophosphate + CL(18:1(11Z)/18:2(9Z,12Z)/22:5(4Z,7Z,10Z,13Z,16Z)/18:1(9Z)); catalyst: Cardiolipin synthase (CMP-forming) (Crls1)

Linked pathways
Glycolysis via Dihydroxyacetone phosphate

References
PMID 15057822, PMID 22673903, PMID 15489334, PMID 15632090